AGORA2 Helicobacter pylori Hp A 4: Pyrimidine catabolism
Organism: Helicobacter pylori Hp A 4
7 reactions and 6 genes.
Reactions are grouped by the subsystem they have in other AGORA2 strains.

1. ATP:2-deoxy-5-hydroxymethylcytidine-5-diphosphate phosphotransferase
   2-Deoxy-5-hydroxymethylcytidine-5-diphosphate + ATP <-> 2-Deoxy-5-hydroxymethylcytidine-5-triphosphate + ADP  (cytoplasm)
   Genes: WP_000813732.1

2. Cytidine Deaminase, EC 3.5.4.5
   Cytidine + H2O + H+ -> Ammonium + Uridine  (cytoplasm)
   Genes: DV56_RS06140
   Rhea 16072; KEGG R01878; MetaNetX MNXR97039

3. Deoxycytidine Deaminase, EC 3.5.4.5
   Deoxycytidine + H2O + H+ -> Deoxyuridine + Ammonium  (cytoplasm)
   Genes: DV56_RS06140
   Rhea 13436; KEGG R02485; MetaNetX MNXR97207

4. DUTP Diphosphatase, EC 3.6.1.-, 3.6.1.23, 3.6.1.9
   dUTP + H2O -> dUMP + H+ + Diphosphate  (cytoplasm)
   Genes: WP_000694172.1 or DV56_RS07550
   Rhea 10251; KEGG R02100; MetaNetX MNXR97822

5. 5-Nucleotidase (dUMP), EC 3.1.3.5, 3.1.3.89
   dUMP + H2O -> Deoxyuridine + phosphate  (cytoplasm)
   Genes: DV56_RS07875
   Rhea 29358; KEGG R02102; MetaNetX MNXR102028

6. 5, 6-Dihydrouracil:NAD+ Oxidoreductase, EC 1.3.1.1
   5,6-dihydrouracil + NAD+ -> H+ + NADH + uracil  (cytoplasm)
   Genes: WP_000643452.1
   MetaNetX MNXR5810

7. 5, 6-Dihydrothymine:NAD+ Oxidoreductase, EC 1.3.1.1
   H+ + NADH + Thymine -> 5,6-dihydrothymine + NAD+  (cytoplasm)
   Genes: WP_000643452.1
   KEGG R01414; MetaNetX MNXR105323